KBase model GCF_000007605.1, a genome-scale metabolic model of Chlamydia caviae GPIC: subsystems with one or two reactions
The model file names no subsystems; reactions are grouped by the subsystem or pathway that their identifiers have in BiGG, VMH, KEGG or MetaCyc, so a group may be only a fragment of its pathway.

Lysine degradation
- L-Lysine + H+ → CO2 + Cadaverine in the cytosol. L-lysine carboxy-lyase (cadaverine-forming) (EC 4.1.1.18), encoded by CCA_RS03660.
- 2-Oxo-6-aminocaproate → H2O + H+ + delta1-Piperideine-2-carboxylate in the cytosol. 6-Amino-2-oxohexanoate cyclation, no gene assigned.

superpathway of (Kdo)2-lipid A biosynthesis
- D-Arabinose5-phosphate ⇌ D-Ribulose5-phosphate in the cytosol. D-arabinose-5-phosphate aldose-ketose-isomerase (EC 5.3.1.13), encoded by CCA_RS01145.

(aminomethyl)phosphonate degradation
- H2O + PPi → 2 Phosphate + H+ in the cytosol. diphosphate phosphohydrolase (EC 3.6.1.1), encoded by CCA_RS04245.

Tryptophan metabolism
- H2O + 3-Hydroxy-L-kynurenine → L-Alanine + H+ + 3-Hydroxyanthranilate in the cytosol. 3-Hydroxy-L-kynurenine hydrolase (EC 3.7.1.3), encoded by CCA_RS02875.

Transport, Vacuolar
- H2O [cytosol] → H2O [extracellular space]. H2Ot5, no gene assigned.
- L-Glutamate [extracellular space] + H+ [extracellular space] ⇌ L-Glutamate [cytosol] + H+ [cytosol]. GLUt2, encoded by CCA_RS02480 and CCA_RS01135.

superpathway of phospholipid biosynthesis I (bacteria)
- Glycerol-3-phosphate + strcoa → CoA + 1-octadecanoyl-sn-glycerol 3-phosphate in the cytosol. acyl-CoA:sn-glycerol-3-phosphate 1-O-acyltransferase (EC 2.3.1.15), encoded by CCA_RS04060 or CCA_RS04040.

Carbon fixation in photosynthetic organisms
- Sedoheptulose 1,7-bisphosphate ⇌ Glycerone-phosphate + D-Erythrose4-phosphate in the cytosol. Sedoheptulose 1,7-bisphosphate D-glyceraldehyde-3-phosphate-lyase (EC 4.1.2.-, 4.1.2.13), encoded by CCA_RS02510.
- D-fructose-6-phosphate + Glyceraldehyde3-phosphate ⇌ D-Xylulose5-phosphate + D-Erythrose4-phosphate in the cytosol. D-Fructose 6-phosphate:D-glyceraldehyde-3-phosphate glycolaldehyde transferase (EC 2.2.1.1), encoded by CCA_RS04370.

Phenylalanine metabolism
- O2 + L-Phenylalanine + Tetrahydrobiopterin → H2O + L-Tyrosine + Dihydrobiopterin in the cytosol. L-Phenylalanine,tetrahydrobiopterin:oxygen oxidoreductase (4-hydroxylating) (EC 1.14.16.1), encoded by CCA_RS03595.

Lipoic acid metabolism
- ATP + Lipoate ⇌ PPi + Lipoyl-AMP in the cytosol. ATP:lipoate adenylyltransferase (EC 2.7.7.63), encoded by CCA_RS01795.

superoxide radicals degradation
- 2 H+ + 2 O2- → O2 + H2O2 in the cytosol. Superoxide:superoxide oxidoreductase (EC 1.15.1.1), encoded by CCA_RS01740.

Methane metabolism
- ATP + D-fructose-6-phosphate → ADP + H+ + D-fructose-1,6-bisphosphate in the cytosol. ATP:D-fructose-6-phosphate 1-phosphotransferase (EC 2.7.1.11), no gene assigned.
- D-fructose-1,6-bisphosphate ⇌ Glycerone-phosphate + Glyceraldehyde3-phosphate in the cytosol. D-fructose-1,6-bisphosphate D-glyceraldehyde-3-phosphate-lyase (glycerone-phosphate-forming) (EC 4.1.2.13), encoded by CCA_RS02510.

Citric Acid Cycle
- Fumarate + Menaquinol 8 ⇌ Succinate + Menaquinone 8 in the cytosol. fumarate reductase (EC 1.3.99.1), encoded by CCA_RS04875 or CCA_RS04880 or (CCA_RS04870 and CCA_RS04875).
- Fumarate + 2-Demethylmenaquinol 8 ⇌ Succinate + 2-Demethylmenaquinone 8 in the cytosol. fumarate reductase (EC 1.3.99.1), encoded by CCA_RS04875 or CCA_RS04880 or (CCA_RS04870 and CCA_RS04875).

rubber biosynthesis
- Isopentenyldiphosphate + Farnesyldiphosphate → PPi + H+ + trans,trans,cis-Geranylgeranyl diphosphate in the cytosol. Farnesyl diphosphate:Isopentenyl diphosphate farnesyl cistransferase (EC 2.5.1.-), encoded by CCA_RS00920.

D-Glutamine and D-glutamate metabolism
- ATP + L-Alanine + UDP-MurNAc → ADP + Phosphate + H+ + UDP-N-acetylmuramoyl-L-alanine in the cytosol. UDP-N-acetylmuramate:L-alanine ligase (ADP-forming) (EC 6.3.2.8), encoded by CCA_RS04305.
- ATP + D-Glutamate + UDP-N-acetylmuramoyl-L-alanine → ADP + Phosphate + H+ + UDP-N-acetylmuramoyl-L-alanyl-D-glutamate in the cytosol. UDP-N-acetylmuramoyl-L-alanine:D-glutamate ligase(ADP-forming) (EC 6.3.2.9), encoded by CCA_RS04325.

Glutathione metabolism
- H2O + Cys-Gly ⇌ Glycine + L-Cysteine in the cytosol. L-cysteinylglycine dipeptidase (EC 3.4.11.1, 3.4.11.2, 3.4.11.23), encoded by CCA_RS03780 or CCA_RS02065.
- L-Glutamate + Cys-Gly → H2O + GSH in the cytosol. glutathione gamma-glutamylaminopeptidase (EC 2.3.2.2, 3.4.19.13), no gene assigned.

heterolactic fermentation
- NAD + 6-Phospho-D-gluconate ⇌ NADH + CO2 + D-Ribulose5-phosphate in the cytosol. rxn11040 (EC 1.1.1.343, 1.1.1.44), encoded by CCA_RS02175.

Butanoate metabolism
- ATP + CoA + Acetoacetate → PPi + AMP + H+ + Acetoacetyl-CoA in the cytosol. Acetoacetate:CoA ligase (AMP-forming) (EC 6.2.1.16), encoded by CCA_RS04225.

aerobic respiration I (cytochrome c)
- Succinate + Ubiquinone-8 ⇌ Fumarate + Ubiquinol-8 in the cytosol. fumarate reductase complex (i.e. FRD, involved in anaerobic respiration, repressed in aerobic respiration) (EC 1.3.5.1, 1.3.99.1), encoded by CCA_RS04875 or CCA_RS04880 or (CCA_RS04870 and CCA_RS04875).

long-chain fatty acid activation
- ATP + CoA + ocdca → PPi + AMP + H+ + strcoa in the cytosol. acyl-coenzyme A ligase (EC 6.2.1.3), encoded by CCA_RS04225.
- ATP + CoA + Myristic acid → PPi + AMP + H+ + Myristoyl-CoA in the cytosol. acyl-coenzyme A ligase (EC 6.2.1.3), encoded by CCA_RS04225.

Carbon fixation pathways in prokaryotes
- Fumarate + FADH2 → FAD + Succinate + H+ in the cytosol. Succinate:(acceptor) oxidoreductase (EC 1.3.99.1), encoded by CCA_RS04880 and CCA_RS04870 and CCA_RS04875.

superpathway of cytosolic glycolysis (plants), pyruvate dehydrogenase and TCA cycle
- NAD + CoA + 2-Oxoglutarate ⇌ NADH + CO2 + Succinyl-CoA in the cytosol. 2-Oxoglutarate dehydrogenase complex (EC 1.2.1.M9, 1.2.4.2, 1.8.1.4), encoded by CCA_RS02110 or (CCA_RS02115 and CCA_RS01140).

Nucleotide Metabolism
- AMP + Triphosphate ⇌ ADP + PPi in the cytosol. adenylate kinase (Inorganic triphosphate), encoded by CCA_RS03765 and CCA_RS02705.

Biotin metabolism
- L-Alanine + H+ + Pimeloyl-CoA → CoA + CO2 + 8-Amino-7-oxononanoate in the cytosol. 6-Carboxyhexanoyl-CoA:L-alanine C-carboxyhexanoyltransferase (decarboxylating) (EC 2.3.1.47), encoded by CCA_RS04220.

Sulfur metabolism
- 3 H2O + 3 NADP + H2S ⇌ 3 NADPH + 3 H+ + Sulfite in the cytosol. hydrogen-sulfide:NADP+ oxidoreductase (EC 1.8.1.2, 1.8.2.2), encoded by CCA_RS01010.
- Sulfate + 3 H+ + 2 Cytochrome c2+ → H2O + Sulfite + 2 Cytochrome c3+ in the cytosol. Sulfite:ferricytochrome-c oxidoreductase (EC 1.8.2.1), no gene assigned.

Fructose and mannose metabolism
- D-mannose-6-phosphate ⇌ D-Mannose1-phosphate in the cytosol. D-Mannose 6-phosphate 1,6-phosphomutase (EC 5.4.2.8), encoded by CCA_RS01735.

pentose phosphate pathway (oxidative branch) I
- NADP + D-glucose-6-phosphate ⇌ NADPH + H+ + 6-phospho-D-glucono-1-5-lactone in the cytosol. D-glucose-6-phosphate:NADP+ 1-oxidoreductase (EC 1.1.1.363, 1.1.1.49), encoded by CCA_RS02730.

Fatty acid activation
- ATP + CoA + octadecenoate ⇌ PPi + AMP + Octadecenoyl-CoA in the cytosol. fatty-acid--CoA ligase (octadecenoate), encoded by CCA_RS04225.

Alternate Carbon Metabolism
- Maltose + Maltohexaose ⇌ D-Glucose + Maltoheptaose in the cytosol. Amylomaltase (maltohexaose) (EC 2.4.1.25), encoded by CCA_RS02295.
- CO2 + 2 NH3 + Ureidoglycolate → 2 H2O + 2 H+ + Allantoate in the cytosol. allantoate amidohydrolase (EC 3.5.3.9), no gene assigned.

UTP and CTP dephosphorylation II
- 2 Phosphate + 3 H+ + UMP → 2 H2O + UTP in the cytosol. ATP diphosphohydrolase (phosphate-forming) (EC 3.6.1.5), no gene assigned.

superpathway of branched chain amino acid biosynthesis
- NADPH + H+ + 2-Aceto-2-hydroxybutanoate → NADP + 2,3-Dihydroxy-3-methylvalerate in the cytosol. ketol-acid reductoisomerase (2-Acetolactate) (EC 1.1.1.86), no gene assigned.

Valine, leucine, and isoleucine metabolism
- NADH + H+ + Dimethylacryloyl-CoA → NAD + Isovaleryl-CoA in the cytosol. acyl-CoA dehydrogenase (isovaleryl-CoA) (EC 1.3.99.10), no gene assigned.
- NAD + 2-Isopropylmalate → NADH + CO2 + 4MOP in the cytosol. 3-isopropylmalate dehydrogenase, no gene assigned.

Fatty acid synthesis
- 7 H2O + 15 NADP + 9 CoA + 8 CO2 + octadecenoate → 15 NADPH + Acetyl-CoA + 22 H+ + 8 Malonyl-CoA in the cytosol. b-ketoacyl synthetase (n-C18:1), no gene assigned.

Chloroalkane and chloroalkene degradation
- NADH + Formate + 2 H+ → H2O + NAD + Formaldehyde in the cytosol. Formaldehyde:NAD+ oxidoreductase (EC 1.2.1.46), no gene assigned.

L-lysine biosynthesis I
- Pyruvate + L-Aspartate4-semialdehyde → 2 H2O + H+ + Dihydrodipicolinate in the cytosol. L-Aspartate-4-semialdehyde hydro-lyase (adding pyruvate and cyclizing) (EC 4.2.1.52), no gene assigned.

L-glutamate degradation V (via hydroxyglutarate)
- NADH + 2-Oxoglutarate + H+ → NAD + 2-Hydroxyglutarate in the cytosol. rxn11732 (EC 1.1.1.95), no gene assigned.

Pentose and glucuronate interconversions
- UTP + Glucose-1-phosphate → PPi + UDP-glucose in the cytosol. UTP:alpha-D-glucose-1-phosphate uridylyltransferase (EC 2.7.7.9), no gene assigned.

Caffeine metabolism
- H2O + NADP + Formaldehyde + XAN → NADPH + O2 + H+ + 3-Methylxanthine in the cytosol. rxn07758 (EC 1.13.12.-), no gene assigned.
- H2O + NADP + Formaldehyde + 3-Methylxanthine → NADPH + O2 + H+ + Theophylline in the cytosol. rxn07764 (EC 1.13.12.-), no gene assigned.

Pyridoxine Metabolism
- 2 H2O + 0.5 O2 + NH3 + Pyridoxal → 2 H2O2 + PM in the cytosol. pyridoxal oxidase, no gene assigned.

Synthesis and degradation of ketone bodies
- H2O + Acetyl-CoA + Acetoacetyl-CoA → CoA + H+ + HMG-CoA in the cytosol. acetyl-CoA:acetoacetyl-CoA C-acetyltransferase (thioester-hydrolysing, carboxymethyl-forming) (EC 2.3.3.10, 4.1.3.5), no gene assigned.

Fatty Acid Metabolism
- 2 H2O + NADP + Octadecenoyl-CoA → NADPH + O2 + 2 H+ + strcoa in the cytosol. stearoyl-CoA desaturase (n-C18:0CoA -> n-C18:1CoA), no gene assigned.

superpathway of purine nucleotides de novo biosynthesis II
- ATP + Formate + GAR → ADP + Phosphate + H+ + N-Formyl-GAR in the cytosol. glycinamide ribonucleotide transformylase (EC 2.1.2.-), no gene assigned.

Channel-type facilitator
- H+ [cytosol] + K+ [extracellular space] → H+ [extracellular space] + K+ [cytosol]. potassium transport out via proton antiport (EC 2.A.37.-.-), no gene assigned.

hydrogen oxidation II (aerobic, NAD)
- NADH + H+ → NAD + H2 in the cytosol. Hydrogen:NAD+ oxidoreductase (EC 1.12.1.2, 1.12.1.5), no gene assigned.

Transport, extracellular
- Ca2+ [extracellular space] + H+ [cytosol] → Ca2+ [cytosol] + H+ [extracellular space]. calcium transport in/out via proton antiporter (EC 2.A.19.-.-), no gene assigned.

Teichoic acid biosynthesis
- Isopentenyldiphosphate + all-trans-Hexaprenyl diphosphate → PPi + H+ + all-trans-Heptaprenyl diphosphate in the cytosol. trans-hexaprenyltranstransferase (EC 2.5.1.-, 2.5.1.30), no gene assigned.

D-Alanine metabolism
- L-Alanine → D-Alanine in the cytosol. alanine racemase (EC 5.1.1.1), no gene assigned.
- ATP + 2 D-Alanine → ADP + Phosphate + H+ + Ala-Ala in the cytosol. D-AlanineD-Alanine ligase (ADP-forming) (EC 6.3.2.4), no gene assigned.

superpathway of chorismate metabolism
- H2O + GTP → Formate + H+ + 7,8-Dihydroneopterin 3'-triphosphate in the cytosol. GTP 7,8-8,9-dihydrolase (EC 3.5.4.16), no gene assigned.
- 1-4-Dihydroxy-2-naphthoate + Farnesylfarnesylgeraniol → CO2 + PPi + 2-Demethylmenaquinol 8 in the cytosol. 1,4-dihydroxy-2-naphthoate octaprenyltransferase (EC 2.5.1.74), no gene assigned.

Pyruvate metabolism
- H2O + 1.5 O2 + Phosphate + Pyruvate + H+ → CO2 + 2 H2O2 + Acetylphosphate in the cytosol. Pyruvate Oxidase (2), no gene assigned.

beta-Alanine metabolism
- NADPH + CO2 + Acetyl-CoA → NADP + CoA + 3-Oxopropanoate in the cytosol. 3-Oxopropanoate:NADP+ oxidoreductase (decarboxylating, CoA-acetylating) (EC 1.2.1.18), no gene assigned.
- L-Alanine + 3-Oxopropanoate → Pyruvate + beta-Alanine in the cytosol. L-Alanine:3-oxopropanoate aminotransferase (EC 2.6.1.18), no gene assigned.

C5-Branched dibasic acid metabolism
- CoA + H+ + 2-Hydroxyglutarate → H2O + Glyoxalate + Propionyl-CoA in the cytosol. propanoyl-CoA:glyoxylate C-propanoyltransferase (thioester-hydrolysing, 2-carboxyethyl-forming) (EC 2.3.3.11), no gene assigned.

Threonine and Lysine Metabolism
- NADPH + NH3 + 2 H+ + tetrahydrodipicolinate → NADP + meso-2,6-Diaminopimelate in the cytosol. diaminopimelate dehydrogenase, no gene assigned.

Toluene degradation
- H2O + NADP + p-Hydroxybenzaldehyde → NADPH + 2 H+ + 4-Hydroxybenzoate in the cytosol. 4-Hydroxybenzaldehyde:NADP+ oxidoreductase (EC 1.2.1.7), no gene assigned.

Nucleotides and nucleic acids
- CO2 + H2O2 + H+ + Allantoin → 2 H2O + O2 + Urate in the cytosol. uricase (EC 1.7.3.3), no gene assigned.

Proline Metabolism
- NADPH + L-Glutamate + 2 H+ → H2O + NADP + L-Glutamate5-semialdehyde in the cytosol. D1-pyrroline-5-carboxylate dehydrogenase, mitochondrial, no gene assigned.

Lipid A-core biosynthesis (E. coli K-12)
- 3 H+ + kdo2-lipid a + ADP-L-glycero-D-manno-heptose → ADP + heptosyl-kdo2-lipidA in the cytosol. heptosyltransferase I (LPS core synthesis) (EC 2.4.-.-), no gene assigned.
- ADP-L-glycero-D-manno-heptose + heptosyl-kdo2-lipidA → ADP + heptosyl-heptosyl-kdo2-lipidA in the cytosol. heptosyltransferase II (LPS core synthesis) (EC 2.-.-.-), no gene assigned.

Propanoate metabolism
- Formate + Propionyl-CoA → CoA + 2-Oxobutyrate in the cytosol. propanoyl-CoA:formate C-propanoyltransferase (EC 2.3.1.-, 2.3.1.54), no gene assigned.

Taurine and hypotaurine metabolism
- ADP + Acetylphosphate → ATP + Acetate in the cytosol. ATP:acetate phosphotransferase (EC 2.7.2.1, 2.7.2.15), no gene assigned.

L-proline biosynthesis II (from arginine)
- CO2 + NH3 + Ornithine → H2O + 2 H+ + Citrulline in the cytosol. L-Citrulline N5-carbamoyldihydrolase (EC 3.5.1.20), no gene assigned.